Pyrimidine metabolism in Saccharomyces cerevisiae S288C
Subsystem of Model Exported from COBRA Toolbox (hongzhonglu/yeast_GEM_multi_omics_analysis), a genome-scale metabolic model of Saccharomyces cerevisiae S288C. It holds 47 reactions and 22 genes.

1. carbamoyl-phosphate synthase (glutamine-hydrolysing) (r_0250)
   2 ATP + bicarbonate + H2O + L-glutamine → 2 ADP + carbamoyl phosphate + 2 H+ + L-glutamate + phosphate  (cytoplasm)
   Genes: URA2 [YJL130C] and CPA2 [YJR109C] and CPA1 [YOR303W]

2. aspartate carbamoyltransferase (r_0214)
   carbamoyl phosphate + L-aspartate → H+ + N-carbamoyl-L-aspartate + phosphate  (cytoplasm)
   Genes: URA2 [YJL130C]

3. dihydroorotase (r_0349)
   (S)-dihydroorotate + H2O ⇌ H+ + N-carbamoyl-L-aspartate  (cytoplasm)
   Genes: URA4 [YLR420W]

4. dCMP deaminase (r_0326)
   dCMP + H+ + H2O ⇌ ammonium + dUMP  (cytoplasm)
   Genes: DCD1 [YHR144C]

5. thymidylate synthase (r_1045)
   5,10-methylenetetrahydrofolate + dUMP → dihydrofolic acid + dTMP  (cytoplasm)
   Genes: CDC21 [YOR074C]

6. 5'-nucleotidase (dUMP) (r_1618)
   dUMP + H2O → 2'-deoxyuridine + phosphate  (cytoplasm)

7. deoxyuridine kinase (ATP:deoxyuridine) (r_1734)
   2'-deoxyuridine + ATP → ADP + dUMP + H+  (cytoplasm)

8. deoxycytidine deaminase (r_0329)
   deoxycytidine + H+ + H2O → 2'-deoxyuridine + ammonium  (cytoplasm)
   Genes: CDD1 [YLR245C]

9. dihydoorotic acid dehydrogenase (r_0453)
   (S)-dihydroorotate + fumarate → orotate + succinate  (cytoplasm)
   Genes: URA1 [YKL216W]

10. orotate phosphoribosyltransferase (r_0820)
   diphosphate + orotidine 5'-(dihydrogen phosphate) ⇌ orotate + PRPP  (cytoplasm)
   Genes: URA5 [YML106W] or URA10 [YMR271C]

11. nucleoside diphosphate kinase (r_0799)
   ATP + dTDP → ADP + dTTP  (cytoplasm)
   Genes: YNK1 [YKL067W]

12. nucleoside diphosphate kinase (r_0803)
   ATP + dUDP ⇌ ADP + dUTP  (cytoplasm)
   Genes: YNK1 [YKL067W]

13. nucleoside-diphosphate kinase (ATP:UDP) (r_0811)
   ATP + UDP → ADP + UTP  (cytoplasm)
   Genes: YNK1 [YKL067W]

14. CTP synthase (glutamine) (r_0306)
   ATP + H2O + L-glutamine + UTP → ADP + CTP + 2 H+ + L-glutamate + phosphate  (cytoplasm)
   Genes: URA7 [YBL039C] or URA8 [YJR103W]

15. ribonucleoside-triphosphate reductase (CTP) (r_0971)
   CTP + H+ + TRX1 → dCTP + H2O + TRX1 disulphide  (cytoplasm)
   Genes: TRX2 [YGR209C]
   Note: alternative MetaNetX ID MNXR137378 (PR #220) | model.S(601,742) curated (PR #222)

16. CTP synthase (NH3) (r_0307)
   ammonium + ATP + UTP → ADP + CTP + 2 H+ + phosphate  (cytoplasm)
   Genes: URA7 [YBL039C] or URA8 [YJR103W]

17. ribonucleoside-triphosphate reductase (UTP) (r_0973)
   H+ + UTP + TRX1 → dUTP + H2O + TRX1 disulphide  (cytoplasm)
   Genes: TRX2 [YGR209C]
   Note: alternative MetaNetX ID MNXR137379 (PR #220) | model.S(601,744) curated (PR #222)

18. orotidine-5'-phosphate decarboxylase (r_0821)
   H+ + orotidine 5'-(dihydrogen phosphate) → CO2 + UMP  (cytoplasm)
   Genes: URA3 [YEL021W]

19. UMP kinase (r_1072)
   ATP + UMP → ADP + UDP  (cytoplasm)
   Genes: URA6 [YKL024C]

20. ribonucleotide reductase (r_0977)
   CDP + H+ + TRX1 → dCDP + H2O + TRX1 disulphide  (cytoplasm)
   Genes: RNR1 [YER070W] or RNR4 [YGR180C] or RNR3 [YIL066C] or RNR2 [YJL026W]
   Note: alternative MetaNetX ID MNXR137339 (PR #220) | model.S(607,748) curated (PR #222)

21. CMP nucleosidase (r_1690)
   CMP + H2O → cytosine + ribose-5-phosphate  (cytoplasm)

22. cytosine deaminase (r_0318)
   cytosine + H+ + H2O → ammonium + uracil  (cytoplasm)
   Genes: FCY1 [YPR062W]

23. pyrimidine-nucleoside phosphorylase (uracil) (r_2031)
   phosphate + uridine ⇌ alpha-D-ribose 1-phosphate(2-) + uracil  (cytoplasm)

24. cytidylate kinase (CMP) (r_1703)
   ATP + CMP → ADP + CDP  (cytoplasm)
   Genes: URA6 [YKL024C]

25. nucleoside diphosphate kinase (r_0795)
   ATP + CDP → ADP + CTP  (cytoplasm)
   Genes: YNK1 [YKL067W]

26. ribonucleotide reductase (r_0976)
   CDP + H+ + TRX1 → dCDP + H2O + TRX1 disulphide  (cytoplasm)
   Genes: RNR1 [YER070W] or RNR4 [YGR180C] or RNR3 [YIL066C] or RNR2 [YJL026W]
   Note: alternative MetaNetX ID MNXR137339 (PR #220) | model.S(601,747) curated (PR #222)

27. nucleoside diphosphate kinase (r_0797)
   ATP + dCDP → ADP + dCTP  (cytoplasm)
   Genes: YNK1 [YKL067W]

28. cytidylate kinase (dCMP) (r_1704)
   ATP + dCMP ⇌ ADP + dCDP  (cytoplasm)
   Genes: URA6 [YKL024C]

29. alkaline phosphatase (r_4357)
   H2O + uridine 2'-phosphate → phosphate + uridine  (cytoplasm)

30. uridine hydrolase (r_4045)
   H2O + uridine → D-ribose + uracil  (cytoplasm)
   Genes: URH1 [YDR400W]

31. Uridine 3'-monophosphate phosphohydrolase (r_4359)
   H2O + 3'-UMP → phosphate + uridine  (cytoplasm)

32. alkaline phosphatase (r_4370)
   H2O + cytidine 2'-phosphate → cytidine + phosphate  (cytoplasm)

33. cytidine deaminase (r_0314)
   cytidine + H+ + H2O → ammonium + uridine  (cytoplasm)
   Genes: CDD1 [YLR245C]

34. cytidine nucleosidase (r_4756)
   cytidine + H2O → cytosine + D-ribose  (cytoplasm)
   Genes: URH1 [YDR400W]
   Note: New rxns from databases curation (PR #304)

35. deoxynucleotide 3'-phosphatase (r_4413)
   H2O + thymidine 3'-monophosphate → phosphate + thymidine  (cytoplasm)

36. thymidine kinase (ATP:thymidine) (r_2074)
   ATP + thymidine → ADP + dTMP + H+  (cytoplasm)

37. nucleotide-specific phosphatase (thymidine 5'-monophosphate) (r_4436)
   H2O + thymidine 5'-monophosphate → phosphate + thymidine  (cytoplasm)
   Note: added after the Biolog update (PR #149); thymidine 5'-monophosphate_P Source

38. 5-methylcytosine deaminase (r_4764)
   H+ + H2O + 5-methylcytosine → ammonium + thymine  (cytoplasm)
   Genes: FCY1 [YPR062W]
   Note: New rxns from databases curation (PR #304)

39. nucleoside diphosphate kinase (r_4770)
   ATP + CDP → ADP + CTP  (cytoplasm)
   Genes: YNK1 [YKL067W]
   Note: New rxns from databases curation (PR #304)

40. nucleoside diphosphate kinase (r_4771)
   ATP + dADP → ADP + dATP  (cytoplasm)
   Genes: YNK1 [YKL067W]
   Note: New rxns from databases curation (PR #304)

41. nucleoside diphosphate kinase (r_4772)
   ATP + dCDP → ADP + dCTP  (cytoplasm)
   Genes: YNK1 [YKL067W]
   Note: New rxns from databases curation (PR #304)

42. nucleoside diphosphate kinase (r_4773)
   ATP + dGDP → ADP + dGTP  (cytoplasm)
   Genes: YNK1 [YKL067W]
   Note: New rxns from databases curation (PR #304)

43. nucleoside diphosphate kinase (r_4774)
   ATP + dTDP → ADP + dTTP  (cytoplasm)
   Genes: YNK1 [YKL067W]
   Note: New rxns from databases curation (PR #304)

44. nucleoside diphosphate kinase (r_4775)
   ATP + GDP → ADP + GTP  (cytoplasm)
   Genes: YNK1 [YKL067W]
   Note: New rxns from databases curation (PR #304)

45. nucleoside diphosphate kinase (r_4776)
   ATP + IDP → ADP + ITP  (cytoplasm)
   Genes: YNK1 [YKL067W]
   Note: New rxns from databases curation (PR #304)

46. nucleoside diphosphate kinase (r_4777)
   ATP + dIDP ⇌ ADP + dITP  (cytoplasm)
   Genes: YNK1 [YKL067W]
   Note: New rxns from databases curation (PR #304)

47. nucleoside diphosphate kinase (r_4778)
   ATP + dUDP ⇌ ADP + dUTP  (cytoplasm)
   Genes: YNK1 [YKL067W]
   Note: New rxns from databases curation (PR #304)

Genes: URA2, CPA2, CPA1, URA7, URA8, CDD1, FCY1, DCD1, URA4, URA1, YNK1, URA5, URA10, URA3, TRX2, RNR1, RNR4, RNR3, RNR2, CDC21, URA6, URH1